bin34.mdl (vicru93/Community-scale-metabolic-modelling-in-AD), a genome-scale metabolic model of an organism or community that the file does not name: subsystems with one or two reactions
The model file names no subsystems; reactions are grouped by the subsystem or pathway that their identifiers have in BiGG, VMH, KEGG or MetaCyc, so a group may be only a fragment of its pathway.

Amino Acid Metabolism
1. aminopeptidase (rxn12637_c0), EC 3.4.13.18
   H2O + gly-asp-L <=> Glycine + L-Aspartate  (cytosol)
   Genes: bin34.fa_assembly.RAST.CDS.668_mRNA and bin34.fa_assembly.RAST.CDS.668
2. methionyl aminopeptidase (rxn12634_c0)
   H2O + gly-glu-L <=> L-Glutamate + Glycine  (cytosol)
   Genes: bin34.fa_assembly.RAST.CDS.668_mRNA and bin34.fa_assembly.RAST.CDS.668

(aminomethyl)phosphonate degradation
1. diphosphate phosphohydrolase (rxn00001_c0), EC 3.6.1.1
   H2O + PPi => 2 Phosphate + H+  (cytosol)
   Genes: bin34.fa_assembly.RAST.CDS.267_mRNA and bin34.fa_assembly.RAST.CDS.267

Fructose and mannose metabolism
1. GTP:alpha-D-mannose-1-phosphate guanylyltransferase (rxn00641_c0), EC 2.7.7.13
   GTP + D-Mannose1-phosphate => PPi + GDP-mannose  (cytosol)
   Genes: bin34.fa_assembly.RAST.CDS.428
2. GDP:D-mannose-1-phosphate guanylyltransferase (rxn00640_c0), EC 2.7.7.22
   GDP + D-Mannose1-phosphate => Phosphate + GDP-mannose  (cytosol)
   Genes: (bin34.fa_assembly.RAST.CDS.508_mRNA and bin34.fa_assembly.RAST.CDS.508) or bin34.fa_assembly.RAST.CDS.428

Purine and Pyrimidine Biosynthesis
1. dihydroorotic acid (menaquinone-8) (rxn08336_c0), EC 1.3.3.1
   S-Dihydroorotate + Menaquinone 8 => Orotate + Menaquinol 8  (cytosol)
   Genes: bin34.fa_assembly.RAST.CDS.1030 and bin34.fa_assembly.RAST.CDS.1030_mRNA
2. guanylate kinase (GMP:dATP) (rxn09562_c0)
   H+ + dATP + GMP => GDP + dADP  (cytosol)

Streptomycin biosynthesis
1. dTDPglucose 4,6-hydro-lyase (rxn01997_c0), EC 4.2.1.46
   dTDPglucose => H2O + dTDP-4-oxo-6-deoxy-D-glucose  (cytosol)
   Genes: bin34.fa_assembly.RAST.CDS.1178 and bin34.fa_assembly.RAST.CDS.1178_mRNA

Selenoamino acid metabolism
1. ATP:L-selenomethione S-adenosyltransferase (rxn03264_c0), EC 2.5.1.6
   H2O + ATP + Selenomethionine => Phosphate + PPi + H+ + Se-Adenosylselenomethionine  (cytosol)
   Genes: bin34.fa_assembly.RAST.CDS.918_mRNA and bin34.fa_assembly.RAST.CDS.918

poly(ribitol phosphate) wall teichoic acid biosynthesis I (B. subtilis)
1. UDP-N-acetyl-D-mannosamine:N-acetyl-beta-D-glucosaminyldiphosphoundecaprenol beta-1,4-N-acetylmannosaminyltransferase (rxn03852_c0), EC 2.4.1.187
   UDP-N-acetyl-D-mannosamine + Undecaprenyl diphospho N-acetyl-glucosamine <=> UDP + N-Acetyl-beta-D-mannosaminyl-1,4-N-acetyl-D- glucosaminyldiphosphoundecaprenol  (cytosol)
   Genes: bin34.fa_assembly.RAST.CDS.409_mRNA and bin34.fa_assembly.RAST.CDS.409

Murein Biosynthesis
1. murein D,D-carboxypeptidase (murein5p4p) (periplasm) (rxn08893_c0), EC 3.4.16.4
   H2O + two linked disacharide pentapeptide and tetrapeptide murein units (uncrosslinked, middle of chain) <=> D-Alanine + two linked disacharide tetrapeptide murein units (uncrosslinked, middle of chain)  (cytosol)
   Genes: bin34.fa_assembly.RAST.CDS.341_mRNA and bin34.fa_assembly.RAST.CDS.341
2. murein D,D-carboxypeptidase (murein5px4p) (periplasm) (rxn08890_c0), EC 3.4.16.4
   H2O + two disacharide linked murein units, pentapeptide crosslinked tetrapeptide (A2pm->D-ala) (middle of chain) <=> D-Alanine + two disacharide linked murein units, tetrapeptide corsslinked tetrapeptide (A2pm->D-ala) (middle of chain)  (cytosol)
   Genes: bin34.fa_assembly.RAST.CDS.341_mRNA and bin34.fa_assembly.RAST.CDS.341

Galactose metabolism
1. UDPglucose 4-epimerase (rxn00214_c0), EC 5.1.3.2
   UDP-glucose <=> UDP-galactose  (cytosol)
   Genes: bin34.fa_assembly.RAST.CDS.798_mRNA and bin34.fa_assembly.RAST.CDS.916 and bin34.fa_assembly.RAST.CDS.916_mRNA and bin34.fa_assembly.RAST.CDS.798

Respiration
1. polyphosphate kinase (rxn09176_c0), EC 2.7.4.1
   ATP + Phosphate <=> ADP + PPi  (cytosol)
   Genes: bin34.fa_assembly.RAST.CDS.1123 and bin34.fa_assembly.RAST.CDS.1123_mRNA
2. polyphosphate kinase (rxn00104_c0), EC 2.7.4.1
   ATP + PPi + H+ <=> ADP + Triphosphate  (cytosol)
   Genes: bin34.fa_assembly.RAST.CDS.1123 and bin34.fa_assembly.RAST.CDS.1123_mRNA

rubber biosynthesis
1. Farnesyl diphosphate:Isopentenyl diphosphate farnesyl cistransferase (rxn03843_c0), EC 2.5.1.-
   Isopentenyldiphosphate + Farnesyldiphosphate => PPi + H+ + trans,trans,cis-Geranylgeranyl diphosphate  (cytosol)
   Genes: bin34.fa_assembly.RAST.CDS.984_mRNA and bin34.fa_assembly.RAST.CDS.984

superpathway of methylglyoxal degradation
1. D-lactate dehydrogenase (rxn08783_c0), EC 1.1.2.4, 1.1.-.-, 1.1.5.-
   D-Lactate + Ubiquinone-8 => Pyruvate + Ubiquinol-8  (cytosol)
   Genes: bin34.fa_assembly.RAST.CDS.427 and bin34.fa_assembly.RAST.CDS.427_mRNA

Alternate Carbon Metabolism
1. D-mannose-6-phosphate aldose-ketose-isomerase (rxn00559_c0), EC 5.3.1.8
   D-mannose-6-phosphate <=> D-fructose-6-phosphate  (cytosol)
   Genes: bin34.fa_assembly.RAST.CDS.428
2. UDP-N-acetyl-D-glucosamine pyrophosphohydrolase (periplasm) (rxn09341_c0), EC 3.6.1.45
   N-Acetyl-D-glucosamine1-phosphate + 2 H+ + UMP => H2O + UDP-N-acetylglucosamine  (cytosol)

enterobacterial common antigen biosynthesis
1. UDP-N-acetyl-D-glucosamine:undecaprenyl-phosphate N-acetyl-D-glucosamine phosphotransferase (rxn08040_c0), EC 2.7.8.33
   UDP-N-acetylglucosamine + Undecaprenylphosphate <=> UMP + Undecaprenyl diphospho N-acetyl-glucosamine  (cytosol)
   Genes: bin34.fa_assembly.RAST.CDS.608 and bin34.fa_assembly.RAST.CDS.608_mRNA

superpathway of histidine, purine, and pyrimidine biosynthesis
1. (S)-dihydroorotate:quinone oxidoreductase (rxn08335_c0), EC 1.3.3.1, 1.3.5.2
   S-Dihydroorotate + Ubiquinone-8 => Orotate + Ubiquinol-8  (cytosol)
   Genes: bin34.fa_assembly.RAST.CDS.1030 and bin34.fa_assembly.RAST.CDS.1030_mRNA

thioredoxin pathway
1. NADPH-thioredoxin reductase (rxn27318_c0), EC 1.8.1.9
   NADP + Red-Thioredoxin <=> NADPH + H+ + Ox-Thioredoxin  (cytosol)
   Genes: bin34.fa_assembly.RAST.CDS.754 and bin34.fa_assembly.RAST.CDS.754_mRNA

thiazole component of thiamine diphosphate biosynthesis I
1. cysteine:[ThiI sulfur-carrier protein]-L-cysteine sulfurtransferase desulfurase (rxn45692_c0)
   L-Cysteine + Sulfur-Carrier-Proteins-ThiI => L-Alanine + C15812  (cytosol)
   Genes: bin34.fa_assembly.RAST.CDS.707

Transport, Peroxisomal
1. H2Ot5 (rxn05319_c0)
   H2O [extracellular space] <=> H2O [cytosol]

Lysine degradation
1. 6-Amino-2-oxohexanoate cyclation (rxn02916_c0)
   2-Oxo-6-aminocaproate => H2O + H+ + delta1-Piperideine-2-carboxylate  (cytosol)

Tryptophan metabolism
1. rxn02989 (rxn02989_c0)
   2-Amino-3-carboxymuconate semialdehyde => H2O + Quinolinate  (cytosol)

aminopropanol phosphate biosynthesis II
1. L-2-amino-3-oxobutanoate decarboxylation (spontaneous) (rxn02666_c0)
   H+ + L-2-Amino-acetoacetate => CO2 + Aminoacetone  (cytosol)

Transport, Vacuolar
1. CO2 transporter via diffusion (rxn05467_c0)
   CO2 [extracellular space] <=> CO2 [cytosol]
2. L-glutamine reversible transport via proton symport (rxn09678_c0)
   L-Glutamine [extracellular space] + H+ [extracellular space] => L-Glutamine [cytosol] + H+ [cytosol]

L-lysine degradation VII
1. RXN-8243 (rxn24718_c0)
   H2O2 + 2-Oxo-6-aminocaproate => H2O + CO2 + 5-Aminopentanoate  (cytosol)

Phenylalanine metabolism
1. acetaldehyde:NAD+ oxidoreductase (CoA-acetylating) (rxn00171_c0), EC 1.2.1.10
   NAD + CoA + Acetaldehyde => NADH + Acetyl-CoA + H+  (cytosol)
2. L-phenylalanine:NAD+ oxidoreductase (deaminating) (rxn00487_c0), EC 1.4.1.20
   NADH + NH3 + H+ + Phenylpyruvate => H2O + NAD + L-Phenylalanine  (cytosol)

Taurine and hypotaurine metabolism
1. acetyl-CoA:phosphate acetyltransferase (rxn00173_c0), EC 2.3.1.8
   Phosphate + Acetyl-CoA => CoA + Acetylphosphate  (cytosol)
2. ATP:acetate phosphotransferase (rxn00225_c0), EC 2.7.2.15, 2.7.2.1
   Acetylphosphate + ADP => ATP + Acetate  (cytosol)

Glyoxylate and dicarboxylate metabolism
1. Formate:NAD+ oxidoreductase (rxn00371_c0), EC 1.17.1.9, 1.2.1.2
   NAD + Formate => NADH + CO2  (cytosol)

ATP biosynthesis
1. F(1)-ATPase (rxn08173_c0), EC 3.6.3.14, 7.1.2.2
   ADP [cytosol] + Phosphate [cytosol] + 4 H+ [extracellular space] => H2O [cytosol] + ATP [cytosol] + 3 H+ [cytosol]

Citric Acid Cycle
1. citrate hydroxymutase (rxn00973_c0), EC 4.2.1.3
   Citrate => Isocitrate  (cytosol)
2. fumarate reductase (rxn08527_c0), EC 1.3.99.1
   Fumarate + Menaquinol 8 => Succinate + Menaquinone 8  (cytosol)

Propanoate metabolism
1. 1-aminocyclopropane-1-carboxylate aminohydrolase (isomerizing) (rxn00738_c0), EC 3.5.99.7, 4.1.99.4
   2-Oxobutyrate + NH3 => 1-Aminocyclopropane-1-carboxylate + H2O  (cytosol)

NAD/NADH phosphorylation and dephosphorylation
1. ATP:NADH 2'-phosphotransferase (rxn00078_c0), EC 2.7.1.86
   ATP + NADH => NADPH + ADP + H+  (cytosol)

superpathway of (Kdo)2-lipid A biosynthesis
1. D-arabinose-5-phosphate aldose-ketose-isomerase (rxn01117_c0), EC 5.3.1.13
   D-Ribulose5-phosphate => D-Arabinose5-phosphate  (cytosol)

Cofactor Metabolism
1. sirohydrochlorin ferrochetalase (rxn10623_c0)
   sirohydrochlorin 2 + Fe2+ => 2 H+ + Siroheme  (cytosol)

Membrane Lipid Metabolism
1. 3-hydroxy-myristoyl-ACP synthesis (rxn10100_c0)
   Dodecanoyl-ACP + Malonyl-acyl-carrierprotein- + NADPH => HMA + NADP + CO2 + ACP  (cytosol)

iron reduction and absorption
1. Fe2+:NAD+ oxidoreductase (rxn00068_c0), EC 1.16.1.7
   NADH + 2 fe3 => NAD + H+ + 2 Fe2+  (cytosol)

Valine, leucine, and isoleucine metabolism
1. 3-isopropylmalate dehydrogenase (rxn13022_c0)
   NAD + 2-Isopropylmalate => NADH + CO2 + 4MOP  (cytosol)

Glutathione metabolism
1. Isocitrate:NADP+ oxidoreductase (decarboxylating) (rxn00198_c0), EC 1.1.1.42
   NADP + Isocitrate => NADPH + CO2 + 2-Oxoglutarate  (cytosol)

Fatty Acid Degradation
1. Acetyl-CoA:acetyl-CoA C-acetyltransferase (rxn00178_c0), EC 2.3.1.9
   2 Acetyl-CoA => Acetoacetyl-CoA + CoA  (cytosol)

L-lysine biosynthesis I
1. L-Aspartate-4-semialdehyde hydro-lyase (adding pyruvate and cyclizing) (rxn01644_c0), EC 4.2.1.52
   L-Aspartate4-semialdehyde + Pyruvate => Dihydrodipicolinate + 2 H2O + H+  (cytosol)

Teichoic acid biosynthesis
1. trans-hexaprenyltranstransferase (rxn03891_c0), EC 2.5.1.-, 2.5.1.30
   all-trans-Hexaprenyl diphosphate + Isopentenyldiphosphate => PPi + H+ + all-trans-Heptaprenyl diphosphate  (cytosol)

Riboflavin metabolism
1. ATP:riboflavin 5'-phosphotransferase (rxn00392_c0), EC 2.7.1.26
   ATP + Riboflavin => FMN + ADP + H+  (cytosol)
2. FAD nucleotidohydrolase (rxn00121_c0), EC 3.6.1.18, 3.6.1.9
   AMP + FMN + 2 H+ => H2O + FAD  (cytosol)

Valine, leucine and isoleucine degradation
1. L-Isoleucine:2-oxoglutarate aminotransferase (rxn01575_c0), EC 2.6.1.42
   3MOP + L-Glutamate => 2-Oxoglutarate + L-Isoleucine  (cytosol)
2. L-Valine:NAD+ oxidoreductase(deaminating) (rxn01045_c0), EC 1.4.1.-, 1.4.1.9, 1.4.1.23
   NADH + NH3 + H+ + 3-Methyl-2-oxobutanoate => H2O + NAD + L-Valine  (cytosol)

Synthesis and degradation of ketone bodies
1. acetyl-CoA:acetoacetyl-CoA C-acetyltransferase (thioester-hydrolysing, carboxymethyl-forming) (rxn01454_c0), EC 4.1.3.5, 2.3.3.10
   H2O + Acetyl-CoA + Acetoacetyl-CoA => HMG-CoA + CoA + H+  (cytosol)

superpathway of glycosphingolipids biosynthesis
1. UDP-N-Acetyl-D-galactosamine:D-galactosyl-1,4-D-galactosyl-1,4--D-glucosylceramide beta-N-acetyl-D-galactosaminyltransferase (rxn03905_c0), EC 2.4.1.79
   UDP-N-acetyl-D-galactosamine + Trihexosylceramide => UDP + Globoside  (cytosol)

Cell Envelope Biosynthesis
1. fatty-acid-CoA thioesterase (octanoate) (rxn08447_c0)
   Octanoyl-CoA + H2O => CoA + H+ + octanoate  (cytosol)
2. acyl-[acyl-carrier-protein] synthetase  (n-C8:0) (rxn08022_c0), EC 6.2.1.20, 6.2.1.47
   octanoate + ATP + ACP => Octanoyl-ACP + PPi + AMP + H+  (cytosol)

Oxidative Phosphorylation
1. NADH dehydrogenase (demethylmenaquinone-8 & 2.8 protons) (rxn10124_c0), EC 1.6.5.3
   NAD [cytosol] + 2.8 H+ [extracellular space] + 2-Demethylmenaquinol 8 [cytosol] => NADH [cytosol] + 3.8 H+ [cytosol] + 2-Demethylmenaquinone 8 [cytosol]

superpathway of trimethylamine degradation
1. L-Glutamate:methylamine ligase (ADP-forming) (rxn01159_c0), EC 6.3.4.12
   ATP + L-Glutamate + Methanamine => N5-Methyl-L-glutamine + ADP + Phosphate + H+  (cytosol)

Fatty acid elongation
1. fatty acyl-CoA synthase (n-C8:0CoA), lumped reaction (rxn09421_c0)
   6 NADPH + Acetyl-CoA + 9 H+ + 3 Malonyl-CoA => 3 H2O + 6 NADP + 3 CoA + 3 CO2 + Octanoyl-CoA  (cytosol)
2. b-ketoacyl synthetase (palmitate, n-C16:0) (rxn05291_c0)
   14 NADPH + Acetyl-CoA + 20 H+ + 7 Malonyl-CoA => Palmitate + 6 H2O + 14 NADP + 8 CoA + 7 CO2  (cytosol)

Fatty Acid Metabolism
1. fatty acid synthase (n-C18:0) (rxn09429_c0)
   2 NADPH + 3 H+ + Malonyl-CoA + Palmitate => H2O + 2 NADP + CoA + CO2 + ocdca  (cytosol)

D-Glutamine and D-glutamate metabolism
1. UDP-N-acetylmuramate:L-alanine ligase (ADP-forming) (rxn02286_c0), EC 6.3.2.8
   ATP + L-Alanine + UDP-MurNAc => UDP-N-acetylmuramoyl-L-alanine + ADP + Phosphate + H+  (cytosol)
2. UDP-N-acetylmuramoyl-L-alanine:D-glutamate ligase(ADP-forming) (rxn02008_c0), EC 6.3.2.9
   ATP + D-Glutamate + UDP-N-acetylmuramoyl-L-alanine => ADP + Phosphate + H+ + UDP-N-acetylmuramoyl-L-alanyl-D-glutamate  (cytosol)

Thiamine metabolism
1. ATP:thiamine diphosphotransferase (rxn00440_c0), EC 2.7.6.2
   ATP + Thiamin => AMP + TPP + H+  (cytosol)

Vitamin B6 metabolism
1. Pyridoxal 5-phosphate synthase (rxn05144_c0)
   L-Glutamine + Glyceraldehyde3-phosphate + D-Ribulose5-phosphate => 3 H2O + Phosphate + Pyridoxal phosphate + L-Glutamate + H+  (cytosol)